CS_bin_14_pep (JianfengLiu1/Biohydrogen_GEMs_iMeta): genome-scale metabolic model of an organism or community that the file does not name
File CS_bin_14_pep.xml in the GitHub repository JianfengLiu1/Biohydrogen_GEMs_iMeta.

The model has 1016 reactions, 766 metabolites and 317 genes. Metabolites by compartment: cytosol 530, extracellular space 123, periplasm 113.
The model file names no subsystems; reactions are grouped by the subsystem or pathway that their identifiers have in BiGG, VMH, KEGG or MetaCyc, so a group may be only a fragment of its pathway.

Subsystems (reactions, genes):
- Reactions with no subsystem: 126, 3
- Transport, Inner Membrane: 71, 20
- Transport: 65, 40
- Glycerophospholipid metabolism: 59, 7
- Nucleotide Salvage Pathway: 57, 29
- Cofactor and Prosthetic Group Biosynthesis: 54, 35
- Cell Envelope Biosynthesis: 38, 17
- Transport, Outer Membrane Porin: 36, 0
- Inorganic Ion Transport and Metabolism: 30, 11
- Alternate Carbon Metabolism: 25, 19
- Transport, extracellular: 23, 6
- Membrane Lipid Metabolism: 20, 4
- Purine and Pyrimidine Biosynthesis: 19, 18
- Tyrosine, Tryptophan, and Phenylalanine Metabolism: 18, 19
- Arginine and proline metabolism: 16, 9
- Valine, leucine, and isoleucine metabolism: 15, 9
- Glycolysis / Gluconeogenesis: 15, 11
- Threonine and Lysine Metabolism: 13, 9
- ATP-driven transport: 11, 12
- Histidine metabolism: 11, 9
- Transport, Outer Membrane: 10, 0
- Murein Biosynthesis: 10, 6
- Oxidative Phosphorylation: 9, 8
- Pentose phosphate pathway: 9, 5
- Folate Metabolism: 9, 6
- Pyruvate metabolism: 8, 4
- Murein Recycling: 8, 3
- Methionine Metabolism: 8, 5
- Citric Acid Cycle: 8, 7
- Alanine and Aspartate Metabolism: 7, 6
- Glycine and Serine Metabolism: 7, 5
- Aromatic Compounds Degradation, Nicotinic acid pathway: 6, 1
- Butanoate metabolism: 6, 4
- Purine metabolism: 6, 3
- Cofactor and Prosthetic Group Metabolism: 6, 3
- Fatty Acid Metabolism: 6, 0
- Amino acids and related molecules: 6, 4
- Metabolite Repair: 6, 1
- PHAs Metabolism: 6, 0
- Sulfur metabolism: 5, 1
- Amino Acid Metabolism: 5, 2
- Glutamate metabolism: 5, 7
- Exchange and demand reactions: 4, 0
- Pyrimidine metabolism: 4, 2
- Nucleotide Metabolism: 4, 1
- Fatty acid synthesis: 4, 5
- Iron uptake and metabolism: 4, 1
- Stickland Reaction: 4, 1
- Transport of unknown mechanism: 3, 0
- Vitamins and Cofactor Biosynthesis: 3, 1
- Fructose and mannose metabolism: 3, 2
- Riboflavin metabolism: 3, 2
- Cysteine Metabolism: 3, 2
- Propanoate metabolism: 3, 2
- Starch and sucrose metabolism: 3, 1
- Nitrogen metabolism: 3, 1
- Glyoxylate and dicarboxylate metabolism: 3, 2
- Folate biosynthesis: 3, 2
- NAD Metabolism: 3, 1
- Fatty acid activation: 3, 2
- Central Metabolism: 3, 5
- PEP-dependent transporter: 3, 0
- Terpenoid backbone biosynthesis: 3, 2
- Anaplerotic Reactions: 3, 2
- Carbohydrate Metabolism: 2, 1
- Nicotinate and nicotinamide metabolism: 2, 1
- Aromatic Compound degradation: 2, 0
- Secondary transporters: 2, 0
- Redox Metabolism: 2, 1
- Oxidoreduction of electron transfer metabolites: 2, 5
- Pyrimidine catabolism: 2, 1
- TCA cycle: 2, 3
- Cholesterol metabolism: 2, 2
- Galactose metabolism: 2, 1
- Lysine metabolism: 2, 1
- Carbohydrates and related molecules: 2, 1
- Amino acid metabolism: Valine, Leucine and Isoleucine biosynthesis: 2, 1
- Biomass and maintenance functions: 2, 1
- Aminosugar metabolism: 2, 1
- Cell Wall/Membrane/Envelope Metabolism: 2, 2
- Pantothenate and CoA biosynthesis: 1, 1
- Urea cycle and metabolism of amino groups: 1, 0
- Aminosugars metabolism: 1, 1
- Alternate Carbon, Butanediol Metabolism: 1, 1
- Ubiquinone Biosynthesis: 1, 0
- Cell Envelope Biosynthesis, Cellulose Metabolism: 1, 0
- Cysteine and methionine metabolism: 1, 0
- Alternate Carbon and Nitrogen source, D Amino acids Metabolism: 1, 0
- Fatty Acid Degradation: 1, 2
- Methane metabolism: 1, 2
- Energy Metabolism: 1, 3
- Vitamin B12 and protoheme metabolism: 1, 1
- Putative Transporters: 1, 0
- Glyoxylate Metabolism: 1, 0
- Aromatic Compounds Degradation, Phenylacetyl CoA Catabolom: 1, 0
- Teichoic acid biosynthesis: 1, 1
- Lipids: 1, 5
- Fatty acid elongation: 1, 4
- Respiratory chain: 1, 0
- Lipid Metabolism: 1, 1
- Other: 1, 0
- Ubiquinone and other terpenoid-quinone biosynthesis: 1, 0
- Vitamin B6 metabolism: 1, 0
- CoA Biosynthesis: 1, 1
- Purine metabolism (De novo): 1, 0
- Nucleotides and nucleic acids: 1, 1
- Translation: 1, 1
- Nucleotides: 1, 0
- Alanine, aspartate and glutamate metabolism: 1, 1
- Sulfur Cysteine and methionine metabolism: 1, 0
- Thiamine metabolism: 1, 1
- Tryptophan metabolism: 1, 1
- Amino sugar and nucleotide sugar metabolism: 1, 1
- Channel-type facilitator: 1, 1

Biomass reaction Biomass reaction: 0.000223 10-Formyltetrahydrofolate + 0.513689 L-Alanine + 0.000223 S-Adenosyl-L-methionine + 0.295792 L-Arginine + 0.241055 L-Asparagine + 0.241055 L-Aspartate + 54.1248 ATP + 0.005205 Calcium + 0.005205 Chloride + 0.000576 Coenzyme A + 0.0001 Co2+ + 0.133508 CTP + 0.000709 Copper + 0.09158 L-Cysteine + 0.026166 DATP + 0.027017 DCTP + 0.027017 DGTP + 0.026166 DTTP + 0.000223 Flavin adenine dinucleotide oxidized + 0.006715 Fe2+ + 0.007808 Iron (Fe3+) + 0.26316 L-Glutamine + 0.26316 L-Glutamate + 0.612638 Glycine + 0.215096 GTP + 48.6015 H2O + 0.094738 L-Histidine + 0.290529 L-Isoleucine + 0.195193 Potassium + 0.450531 L-Leucine + 0.343161 L-Lysine + 0.153686 L-Methionine + 0.008675 Magnesium + 0.000223 5,10-Methylenetetrahydrofolate + 0.000691 Manganese + 0.0001 Menaquinol 8 + 0.001831 Nicotinamide adenine dinucleotide + 0.000447 Nicotinamide adenine dinucleotide phosphate + 0.185265 L-Phenylalanine + 0.221055 L-Proline + 0.000223 Pyridoxal 5'-phosphate + 0.000223 Riboflavin C17H20N4O6 + 0.215792 L-Serine + 0.004338 Sulfate + 0.000223 5,6,7,8-Tetrahydrofolate + 0.000223 Thiamine diphosphate + 0.253687 L-Threonine + 0.056843 L-Tryptophan + 0.137896 L-Tyrosine + 0.1 Undecaprenyl-diphospho-N-acetylmuramoyl-(N-acetylglucosamine)-L-ala-D-glu-meso-2,6-diaminopimeloyl-D-ala-D-ala + 0.144104 UTP + 0.423162 L-Valine + 0.000341 Zinc => 53.95 ADP + 53.95 H+ + 53.9457 Phosphate + 0.773903 Diphosphate